EMBL GEMs Enterococcus cecorum SA3: Inorganic Ion Transport and Metabolism
Organism: Enterococcus cecorum SA3
24 reactions and 9 genes.
The model file names no subsystems; reactions are grouped by the subsystem or pathway that their identifiers have in BiGG, VMH, KEGG or MetaCyc, so a group may be only a fragment of its pathway.

1. Chloride transport out via proton antiport (2:1) (periplasm) (CLt3_2pp)
   H+ [cytosol] + 2 Chloride [periplasm] -> 2 Chloride [cytosol] + H+ [periplasm]
   Genes: WP_080961496.1

2. Hydrogen sulfide oxidation (H2SO)
   Hydrogen sulfide + 2 O2 -> 2 H+ + Sulfate  (cytosol)

3. Magnesium (Mg+2) transport in/out via proton antiport (periplasm) (MG2t3_2pp)
   2 H+ [cytosol] + Magnesium [periplasm] <-> Magnesium [cytosol] + 2 H+ [periplasm]

4. Magnesium (Mg+2) ABC transporter (ubtake, periplasm) (MG2uabcpp), EC 3.6.3.2
   ATP [cytosol] + H2O [cytosol] + Magnesium [periplasm] -> ADP [cytosol] + H+ [cytosol] + Magnesium [cytosol] + Phosphate [cytosol]
   Genes: WP_060470714.1

5. Manganese (Mn+2) transport out via proton antiport (periplasm) (MN2t3pp)
   Mn2+ [cytosol] + H+ [periplasm] -> H+ [cytosol] + Mn2+ [periplasm]
   Genes: WP_060470450.1

6. Sodium proton antiporter (H:NA is 1.5) (periplasm) (NAt3_1p5pp)
   2 Sodium [cytosol] + 3 H+ [periplasm] -> 3 H+ [cytosol] + 2 Sodium [periplasm]

7. Ammonia reversible transport (periplasm) (NH4tpp)
   Ammonium [periplasm] <-> Ammonium [cytosol]
   Genes: none (spontaneous)

8. Nitrite transport in via proton symport, reversible (periplasm) (NO2t2rpp)
   H+ [periplasm] + Nitrite [periplasm] <-> H+ [cytosol] + Nitrite [cytosol]

9. O2 transport via diffusion (periplasm) (O2tpp)
   O2 [periplasm] <-> O2 [cytosol]
   Genes: none (spontaneous)

10. Phosphate reversible transport via symport (periplasm) (PIt2rpp)
   H+ [periplasm] + Phosphate [periplasm] <-> H+ [cytosol] + Phosphate [cytosol]
   Genes: DQL78_RS06490

11. Cadmium (Cd+2) transport out via proton antiport (periplasm) (CD2t3pp)
   Cadmium [cytosol] + H+ [periplasm] -> H+ [cytosol] + Cadmium [periplasm]
   Genes: WP_060470450.1

12. Cadmium (+2) transport in via permease (no H+) (CD2tpp)
   Cadmium [periplasm] -> Cadmium [cytosol]

13. Cobalt (Co+2) ABC transporter (periplasm) (COBALT2abcpp)
   ATP [cytosol] + Co2+ [cytosol] + H2O [cytosol] -> ADP [cytosol] + H+ [cytosol] + Phosphate [cytosol] + Co2+ [periplasm]
   Genes: WP_047242407.1

14. Cobalt II transport via ABC system periplasm I (Cobalt2abcppI)
   ATP [cytosol] + H2O [cytosol] + Co2+ [periplasm] -> ADP [cytosol] + Co2+ [cytosol] + H+ [cytosol] + Phosphate [cytosol]

15. Cobalt (Co+2) transport out via proton antiport (periplasm) (COBALT2t3pp)
   Co2+ [cytosol] + H+ [periplasm] -> H+ [cytosol] + Co2+ [periplasm]
   Genes: WP_060470450.1

16. Iron (II) transport via ABC system (periplasm) (FE2abcpp)
   ATP [cytosol] + H2O [cytosol] + Fe2+ [periplasm] -> ADP [cytosol] + Fe2+ [cytosol] + H+ [cytosol] + Phosphate [cytosol]
   Genes: era or WP_047241884.1

17. Iron (Fe+2) transport out via proton antiport (periplasm) (FE2t3pp)
   Fe2+ [cytosol] + H+ [periplasm] -> H+ [cytosol] + Fe2+ [periplasm]
   Genes: WP_060470450.1

18. Potassium transport in via proton symport (periplasm) (Kt2pp)
   H+ [periplasm] + Potassium [periplasm] -> H+ [cytosol] + Potassium [cytosol]
   Genes: WP_047241702.1

19. Potassium transport out via proton antiport (periplasm) (Kt3pp)
   Potassium [cytosol] + H+ [periplasm] -> H+ [cytosol] + Potassium [periplasm]
   Genes: DQL78_RS04980

20. Nickle (Ni+2) transport out via proton antiport (periplasm) (NI2t3pp)
   Nickel [cytosol] + H+ [periplasm] -> H+ [cytosol] + Nickel [periplasm]
   Genes: WP_060470450.1

21. Nickel (+2) transport in via permease (no H+) (NI2tpp)
   Nickel [periplasm] -> Nickel [cytosol]

22. Zinc (Zn+2) ABC transporter, efflux (periplasm) (ZN2abcpp), EC 3.6.3.5
   ATP [cytosol] + H2O [cytosol] + Zinc [cytosol] -> ADP [cytosol] + H+ [cytosol] + Phosphate [cytosol] + Zinc [periplasm]
   Genes: WP_047242407.1

23. Zinc transport in via permease (no H+) (ZN2tpp)
   Zinc [periplasm] -> Zinc [cytosol]

24. Zinc (Zn+2) transport out via proton antiport (periplasm) (ZN2t3pp)
   Zinc [cytosol] + H+ [periplasm] -> H+ [cytosol] + Zinc [periplasm]
   Genes: WP_060470450.1